AGORA2 Bifidobacterium breve MCC 0305: Tyrosine metabolism
Organism: Bifidobacterium breve MCC 0305
3 reactions and 9 genes.

1. Arogenate dehydrogenase (NAD+), EC 1.3.1.43
   L-Arogenate + NAD+ <=> CO2 + NADH + L-tyrosine  (cytosol)
   Genes: BBM0305_RS07960

2. Arogenate dehydrogenase (NADP+), EC 1.3.1.78
   L-Arogenate + NADP+ <=> CO2 + NADPH + L-tyrosine  (cytosol)
   Genes: BBM0305_RS07960

3. Tyrosine Transaminase, EC 2.6.1.1, 2.6.1.5, 2.6.1.57, 2.6.1.9
   2-Oxoglutarate + L-tyrosine <=> 3-(4-hydroxyphenyl)pyruvate + L-glutamate  (cytosol)
   Genes: (BBM0305_RS08585 or BBM0305_RS05495 or BBM0305_RS05230 or BBM0305_RS03255 or BBM0305_RS00605 or BBM0305_RS03200 or BBM0305_RS01930) or BBM0305_RS03255 or (BBM0305_RS08335 and unknown gene)